Transport in Neisseria weaveri
Subsystem of 28091.9 (emmamglass/PATHGENN), a genome-scale metabolic model of Neisseria weaveri. It holds 36 reactions.
The model file names no subsystems; reactions are grouped by the subsystem or pathway that their identifiers have in BiGG, VMH, KEGG or MetaCyc, so a group may be only a fragment of its pathway.

1. Hypoxanthine transport via diffusion (extracellular to periplasm) (rxn08737_c)
   HYXN [extracellular] => HYXN [cytosol]

2. phosphate transport via diffusion (extracellular to periplasm) (rxn09121_c)
   Phosphate [extracellular] => Phosphate [cytosol]

3. L-Leucine Transport In Via Sodium Symport (rxn05240_c)
   Na+ [extracellular] + L-Leucine [extracellular] => Na+ [cytosol] + L-Leucine [cytosol]

4. L-lysine transport via diffusion (extracellular to periplasm) (rxn08856_c)
   L-Lysine [extracellular] => L-Lysine [cytosol]

5. tryptophan uptake (rxn05222_c)
   L-Tryptophan [extracellular] => L-Tryptophan [cytosol]

6. L-leucine transport via diffusion (extracellular to periplasm) (rxn08786_c)
   L-Leucine [extracellular] => L-Leucine [cytosol]

7. L-cysteine transport via diffusion (extracellular to periplasm) (rxn08284_c)
   L-Cysteine [extracellular] => L-Cysteine [cytosol]

8. magnesium transport in/out via permease (no H+) (rxn05616_c), EC 1.A.35.-.-
   Mg [extracellular] => Mg [cytosol]

9. calcium (Ca+2) transport via diffusion (extracellular to periplasm) (rxn08186_c)
   Ca2+ [extracellular] => Ca2+ [cytosol]

10. cobalt (Co+2) transport via diffusion (extracellular to periplasm) (rxn08241_c)
   Co2+ [extracellular] => Co2+ [cytosol]

11. L-tyrosine transport via diffusion (extracellular to periplasm) (rxn09339_c)
   L-Tyrosine [extracellular] => L-Tyrosine [cytosol]

12. Riboflavin permease (rxn05224_c)
   Riboflavin [extracellular] => Riboflavin [cytosol]

13. Trans-Rxnavi-26433.Ce.Brachyexp.2-Deoxyribose_2-Deoxyribose (rxn29369_c)
   Thyminose [extracellular] => Thyminose [cytosol]

14. Trans-Rxnbwi-115362.Ce.Maizeexp.Val_Val (rxn05245_c)
   L-Valine [extracellular] => L-Valine [cytosol]

15. Vitamin B6 Transport (Plasma Membrane) (rxn13097_c)
   Pyridoxol [extracellular] => Pyridoxol [cytosol]

16. L-methionine transport via diffusion (extracellular to periplasm) (rxn08920_c)
   L-Methionine [extracellular] => L-Methionine [cytosol]

17. Nicotinamide Transport (rxn10867_c)
   Nicotinamide [extracellular] => Nicotinamide [cytosol]

18. Folate Transport (Plasma Membrane) (rxn29888_c)
   Folate [extracellular] => Folate [cytosol]

19. L-isoleucine transport via diffusion (extracellular to periplasm) (rxn08747_c)
   L-Isoleucine [extracellular] => L-Isoleucine [cytosol]

20. cytosine transport via diffusion (extracellular to periplasm) (rxn08267_c)
   Cytosine [extracellular] => Cytosine [cytosol]

21. chloride (Cl-1) transport via diffusion (extracellular to periplasm) (rxn08234_c)
   Cl- [extracellular] => Cl- [cytosol]

22. TRANS-RXN0-240.cp (rxn29122_c)
   BIOT [extracellular] => BIOT [cytosol]

23. Potassium uptake (rxn05206_c), EC 1.A.1.-.-
   K+ [extracellular] => K+ [cytosol]

24. L-histidine transport via diffusion (extracellular to periplasm) (rxn08721_c)
   L-Histidine [extracellular] => L-Histidine [cytosol]

25. manganese transport in via permease (no H+) (rxn08947_c)
   Mn2+ [extracellular] => Mn2+ [cytosol]

26. L-arginine transport via diffusion (extracellular to periplasm) (rxn08155_c)
   L-Arginine [extracellular] => L-Arginine [cytosol]

27. - (rxn32502_c)
   L-Glutamate [extracellular] + L-Proline [extracellular] => L-Glutamate [cytosol] + L-Proline [cytosol]

28. Trans-Rxnbwi-115362.Ce.Maizeexp.Gly_Gly (rxn05218_c)
   Glycine [extracellular] => Glycine [cytosol]

29. L-threonine transport via diffusion (extracellular to periplasm) (rxn09307_c)
   L-Threonine [extracellular] => L-Threonine [cytosol]

30. Trans-Rxnbwi-115362.Ce.Maizeexp.Asn_Asn (rxn05220_c)
   L-Asparagine [extracellular] => L-Asparagine [cytosol]

31. aspartate-glutamate peroxisomal shuttle (rxn09865_c)
   L-Glutamate [extracellular] + L-Aspartate [extracellular] => L-Glutamate [cytosol] + L-Aspartate [cytosol]

32. L-glutamine transport via diffusion (extracellular to periplasm) (rxn08625_c)
   L-Glutamine [extracellular] => L-Glutamine [cytosol]

33. glucose transport via diffusion (extracellular to periplasm) (rxn08617_c)
   D-Glucose [extracellular] => D-Glucose [cytosol]

34. L-serine via sodium symport (periplasm) (rxn09247_c)
   L-Serine [extracellular] + Na+ [extracellular] => L-Serine [cytosol] + Na+ [cytosol]

35. Alanine-Sodium Symporter (rxn05215_c)
   L-Alanine [extracellular] + Na+ [extracellular] => L-Alanine [cytosol] + Na+ [cytosol]

36. L-phenylalanine transport via diffusion (extracellular to periplasm) (rxn09118_c)
   L-Phenylalanine [extracellular] => L-Phenylalanine [cytosol]